Aminoacyl-tRNA biosynthesis - Wolbachia endosymbiont of Howardula sp. HA_SPA
KEGG pathway wenh00970
Organism: Wolbachia endosymbiont of Howardula sp. HA_SPA (Prokaryotes > Bacteria > Alphaproteobacteria > Wolbachia)
Derived from the reference map by orthology, which does not show that the pathway is active here.
Only part of this genome's gene assignments is listed here.
Class: Genetic Information Processing > Translation

Reactions
- L-Tyrosine => L-Tyrosyl-tRNA(Tyr). ATP + L-Tyrosine + tRNA(Tyr) <=> AMP + Diphosphate + L-Tyrosyl-tRNA(Tyr) (R02918, EC 6.1.1.1). Catalysed by tyrosyl-tRNA synthetase: tyrS (MC061_00925).
- L-Alanine => L-Alanyl-tRNA. ATP + L-Alanine + tRNA(Ala) <=> AMP + Diphosphate + L-Alanyl-tRNA (R03038, EC 6.1.1.7). Catalysed by alanyl-tRNA synthetase: alaS (MC061_01735).
- L-Arginine => L-Arginyl-tRNA(Arg). ATP + L-Arginine + tRNA(Arg) <=> AMP + Diphosphate + L-Arginyl-tRNA(Arg) (R03646, EC 6.1.1.19). Catalysed by arginyl-tRNA synthetase: argS (MC061_02055).
- L-Asparaginyl-tRNA(Asn) => L-Aspartyl-tRNA(Asn). L-Asparaginyl-tRNA(Asn) + L-Glutamate + Orthophosphate + ADP <=> L-Aspartyl-tRNA(Asn) + L-Glutamine + ATP + H2O (R04212, EC 6.3.5.6). Catalysed by aspartyl-tRNA(Asn)/glutamyl-tRNA(Gln) amidotransferase subunit A: gatA (MC061_01345); aspartyl-tRNA(Asn)/glutamyl-tRNA(Gln) amidotransferase subunit B: gatB (MC061_00105); aspartyl-tRNA(Asn)/glutamyl-tRNA(Gln) amidotransferase subunit C: MC061_00415.
- Glutaminyl-tRNA => L-Glutamyl-tRNA(Gln). Glutaminyl-tRNA + L-Glutamate + Orthophosphate + ADP <=> L-Glutamyl-tRNA(Gln) + L-Glutamine + ATP + H2O (R03905, EC 6.3.5.7). Catalysed by aspartyl-tRNA(Asn)/glutamyl-tRNA(Gln) amidotransferase subunit A: gatA; aspartyl-tRNA(Asn)/glutamyl-tRNA(Gln) amidotransferase subunit B: gatB; aspartyl-tRNA(Asn)/glutamyl-tRNA(Gln) amidotransferase subunit C: MC061_00415.
- Glycine => Glycyl-tRNA(Gly). ATP + Glycine + tRNA(Gly) <=> AMP + Diphosphate + Glycyl-tRNA(Gly) (R03654, EC 6.1.1.14). Catalysed by glycyl-tRNA synthetase alpha chain: MC061_01945; glycyl-tRNA synthetase beta chain: glyS (MC061_01950).
- L-Histidine => L-Histidyl-tRNA(His). ATP + L-Histidine + tRNA(His) <=> AMP + Diphosphate + L-Histidyl-tRNA(His) (R03655, EC 6.1.1.21). Catalysed by histidyl-tRNA synthetase: hisS (MC061_01790).
- L-Isoleucine => L-Isoleucyl-tRNA(Ile). ATP + L-Isoleucine + tRNA(Ile) <=> AMP + Diphosphate + L-Isoleucyl-tRNA(Ile) (R03656, EC 6.1.1.5). Catalysed by isoleucyl-tRNA synthetase: ileS (MC061_01985).
- L-Leucine => L-Leucyl-tRNA. ATP + L-Leucine + tRNA(Leu) <=> AMP + Diphosphate + L-Leucyl-tRNA (R03657, EC 6.1.1.4). Catalysed by leucyl-tRNA synthetase: leuS (MC061_01615).
- L-Methionine => L-Methionyl-tRNA. ATP + L-Methionine + tRNA(Met) <=> AMP + Diphosphate + L-Methionyl-tRNA (R03659, EC 6.1.1.10). Catalysed by methionyl-tRNA synthetase: metG (MC061_00135).
- L-Methionyl-tRNA + 10-Formyltetrahydrofolate <=> Tetrahydrofolate + N-Formylmethionyl-tRNA (R03940, EC 2.1.2.9). Catalysed by methionyl-tRNA formyltransferase: fmt (MC061_02415).
- L-Phenylalanine => L-Phenylalanyl-tRNA(Phe). ATP + L-Phenylalanine + tRNA(Phe) <=> AMP + Diphosphate + L-Phenylalanyl-tRNA(Phe) (R03660, EC 6.1.1.20). Catalysed by phenylalanyl-tRNA synthetase alpha chain: pheS (MC061_00175); phenylalanyl-tRNA synthetase beta chain: pheT (MC061_01245).
- L-Serine => L-Seryl-tRNA(Ser). ATP + L-Serine + tRNA(Ser) <=> AMP + Diphosphate + L-Seryl-tRNA(Ser) (R03662, EC 6.1.1.11). Catalysed by seryl-tRNA synthetase: serS (MC061_01235).
- L-Threonine => L-Threonyl-tRNA(Thr). ATP + L-Threonine + tRNA(Thr) <=> AMP + Diphosphate + L-Threonyl-tRNA(Thr) (R03663, EC 6.1.1.3). Catalysed by threonyl-tRNA synthetase: thrS (MC061_00785).
- L-Tryptophan => L-Tryptophanyl-tRNA(Trp). ATP + L-Tryptophan + tRNA(Trp) <=> AMP + Diphosphate + L-Tryptophanyl-tRNA(Trp) (R03664, EC 6.1.1.2). Catalysed by tryptophanyl-tRNA synthetase: trpS (MC061_01390).
- L-Valine => L-Valyl-tRNA(Val). ATP + L-Valine + tRNA(Val) <=> AMP + Diphosphate + L-Valyl-tRNA(Val) (R03665, EC 6.1.1.9). Catalysed by valyl-tRNA synthetase: MC061_01710.
- L-Aspartate => L-Aspartyl-tRNA(Asp). tRNA(Asp) + L-Aspartate + ATP <=> L-Aspartyl-tRNA(Asp) + Diphosphate + AMP (R05577, EC 6.1.1.12). Catalysed by aspartyl-tRNA synthetase: aspS (MC061_01895).
- L-Glutamate => L-Glutamyl-tRNA(Glu). tRNA(Glu) + L-Glutamate + ATP <=> L-Glutamyl-tRNA(Glu) + Diphosphate + AMP (R05578, EC 6.1.1.17). Catalysed by glutamyl-tRNA synthetase: gltX (MC061_01510), gltX (MC061_01725).
- L-Serine => L-Seryl-tRNA(Sec). ATP + L-Serine + tRNA(Sec) <=> AMP + Diphosphate + L-Seryl-tRNA(Sec) (R08218, EC 6.1.1.11). Catalysed by seryl-tRNA synthetase: serS.

Other genes on the map
- MC061_02425: tRNA-Asn [K14220]
- MC061_02220: tRNA-Phe [K14231]
